Exchange and demand reactions in Homo sapiens (part 2 of 2)
Subsystem of Recon3D_consistent (saracardoso/Metabolic_Models), a genome-scale metabolic model of Homo sapiens. It holds 1530 reactions.

Boundary reactions, extracellular space, both ways: L-Thyroxine; Timnodonic acid C20:5, n-3; Tolbutamide c; Tststerone c; Thiosulfate; Thromboxane A2; UMP; Urate; UTP; Vaccenic acid; W hydroxy testosterone; 19-Hydroxytestosterone; Cholesterol ester; Cholesterol ester (from FULLR2); 7-alpha,24(S)-Dihydroxycholesterol; Xylitol; Spermine; Spermidine monoaldehyde 2; Spermine dialdehyde; Maltopentaose; Neocasomorphin; Apelin-13; Maltodecaose; Cyanosulfurous Acid Anion; 2',3'-Cyclic UMP; Kinetensin 1-7; Kinetensin 1-8; Neuromedin N (1-4); Kinetensin 4-8; N-acetyl-seryl-aspartyl-lysyl-proline; Lysyl-proline; Hypochlorous acid; Gama-carboxyethyl-hydroxychroman; UDPgalactose; Ceramide (homo sapiens); Galactocerebroside (homo sapiens); Alloxan; 1,2-Diacyl-sn-glycerol (didodecanoyl, n-C12:0); (5Z,9E,14Z)-(8xi,11R,12S)-11,12-epoxy-8-hydroxyicosa-5,9,14-trienoate; 3-hydroxy butyryl carnitine; 3-hydroxydodecanoylcarnitine; 3-hydroxydecanoylcarnitine; 3-hydroxyhexadecanoylcarnitine; 3-Hydroxyoctadecadienoylcarnitine; 3-Hydroxyoctadecanoyl Carnitine; 3-Hydroxy-Octadecenoyl Carnitine; 3-hydroxy-tetradecanoyl carnitine; 3-Hydroxy Tetradecenoyl-7-Carnitine; 3-Hydroxy Trans5,8Tetradecadienoyl Carnitine; Hexadecanedioic Acid Mono-L-Carnitine Ester; Butyryl carnitine; Tiglyl carnitine; (E)-2-methylbut-2-enoyl carnitin; Adipoyl carnitine; 5-Carboxypentanoyl carnitine; Octenoyl Carnitine; Suberyl carnitine; octanedioyl carnitine; Dodecenoyl Carnitine; Lauroyl Carnitine; 13Z)-13-docosenoic acid; Isovaleryl carnitine; Tetradecadienoyl Carnitine; Tetradecenoyl Carnitine; Prostaglandin I2; CDP; DTDP; L-3-Cyanoalanine; ApoA1; Xanthurenic acid; Glycolithocholate; Glycoursodeoxycholate; Sulfochenodeoxycholate; Ursodeoxycholate; Sulfoglycolithocholate(2-); Reverse-triiodthyronine; Thromboxane-b2; Prostaglandin A1(1-); Malonyl CoA; Beta glucan-taurocholic acid complex; Glycylglycine; Gums; Guar gum-deoxyxholic acid complex; Guar gum-glycocholate complex; Pectin-deoxycholic acid complex; Psyllium-taurodeoxycholic acid complex; Taurodeoxycholate; Cysteamine; Dephospho-CoA; FMN; Hypotaurine; 2-Aminoethanesulfinic acid; Hydroxide ion; Ubiquinone-10; N(omega)-(L-Arginino)succinate; Stearoylcarnitine; Hexadecenoyl carnitine; Cholesta-5,7-dien-3beta-ol; Acetyl-Glycine; Acetyl-L-Lysine; N2-Acetyl-L-ornithine; D-Alanyl-D-alanine; 4-Methyl-2-oxopentanoate; 5-Methylthioadenosine; Adipic acid; hexane-1,6-dioic acid; Biliverdin cytosol; 5(S)-HETE; Lipoxin B4(1-); Anandamide; 5,6-EET; 11,12-EET; 9(10)-EpOME; 12(13)-EpOME; 6-oxo-prostaglandin F1alpha; 5-Oxoproline; N-Carbamoyl-L-aspartate; N-acetyl-L-asparagine; Beta-hydroxy-beta-methylbutyrate; 6-trans-leukotriene B4; 15-hydroxy-(8Z,11Z,13E)-eicosatrienoate; 15-deoxy-PGD2; 5,12,20-TriHETE; 14,15-DiHETE; Cortsn r; C12:0-Ethanolamide, Didecanoyl Ethanolamide; Dihomo-Gamma-Linolenoyl Ethanolamide; Docosatetraenoyl Ethanolamide (22:4, Delta 7, 10, 13, 16); Dodecanedioic Acid; N-Formimidoyl-L-glutamate; Heptadecanoyl Thanolamide (C17:0); Hexadecenoyl Ethanolamide, C16:1-Ethanolamide (Delta 9); Homocarnosine; Homocitrulline; Hexanoyl-CoA (n-C6:0CoA); W-hydroxyl leukotriene B4; 1-Arachidonoyl Glycerol; 1-Oleoylglycerol; 1-Palmitoylglycerol; 1D-myo-Inositol 1-phosphate; N-Acetyl-L-aspartate; N-(omega)-Hydroxyarginine; Oleoyl Ethanolamide; 1-Arachidonoylglycerophosphoinositol; 2-Stearoylglycerophosphocholine; 4-Trimethylammoniobutanoate; Acetyl Isoleucine (Chemspider Id: 9964364); Histidyl-Aspartate; Histidyl-Glutaminyl-Alanine; Histidyl-Lysyl-Lysine; Histidyl-Histidyl-Lysine; Histidyl-Lysyl-Isoleucine; Histidyl-Methionine; Isoleucyl-Asparaginyl-Histidine; Isolecyl-Glutaminyl-Glutamate; Isolecyl-Glycyl-Arginine.
Boundary reactions, extracellular space, both ways: Isolecyl-Seryl-Arginine; Isolecyl-Tryptophanyl-Tyrosine; Leucyl-Alanyl-Arginine; Leucyl-Proline; Leucyl-Tryptophanyl-Arginine; Leucyl-Tyrosyl-Tyrosine; Lysyl-Glutamyl-Glutamate; Lysyl-Lysyl-Lysine; Lysyl-Phenylalanyl-Isoleucine; Lysyl-Tyrosyl-Isoleucine; Lysyl-Valyl-Tryptophan; Methionyl-Arginyl-Leucine; 12-Hydroperoxyeicosa-5,8,10,14-tetraenoate; 2 Oxoadipate; 3 4 Hydroxyphenyl lactate; 3-Hydroxypropanoate; 3-(3-Hydroxy-Phenyl)Propionate Hydroxy Derivative Glucuronide; Methionyl-Asparaginyl-Tyrosine; Methionyl-Glycyl-Arginine; Methionyl-Histidyl-Lysine; Methionyl-Methionyl-Isoleucine; Methionyl-Tryptophanyl-Phenylalanine; Phenylalanyl-Glutaminyl-Phenylalanine; Phenylalanyl-Leucine; Phenylalanyl-Lysyl-Alanine; 3-Ureidoisobutyrate; 4 Acetamidobutanoate; 1-Docosahexaenoylglycerophosphocholine; 1-Eicosadienoylglycerophosphocholine (Delta 11,14); 1-Heptadecanoylglycerophosphocholine; Phenylalanyl-Phenylalanine; Phenylalanyl-Phenylalaninyl-Asparagine; Phenylalanyl-Threonyl-Lysine; Phenylalanyl-Tryptophanyl-Leucine; 1-Linoleoylglycerophosphocholine (Delta 9,12); 1-Myristoylglycerophosphocholine; 1-Pentadecanoylglycerophosphocholine, Sn1-Lpc (15:0); 1-Octadeca-Trienoylglycerophosphocholine, Sn1-Lpc (18:3, Delta 9, 12, 15); 1-Octadeca-Trienoylglycerophosphocholine, Sn1-Lpc (18:3, Delta 6, 9, 12); 1-Nonadecanoylglycerophosphocholine, Sn1-Lpc (19:0); 1-Dihomo-Linolenoylglycerophosphocholine (20:3, Delta 8, 11, 14), Lysopc A C20:3; 1-Eicosatetraenoylglycerophosphocholine (Delta 8, 11, 14, 17), Sn1-Lpc (20:4); 1-Docosatetraenoylglycerophosphocholine (Delta 7, 10, 13, 16), Sn1-Lpc (22:4); Phenylalanyl-Tyrosine; Prolyl-Arginyl-Aspartate; Prolyl-Cysteine; Prolyl-Glutamatsyl-Lysine; 1-Docosapentenoylglycerophosphocholine (Delta 7, 10, 13, 16, 19), Sn1-Lpc (22:5)-W3; 1-Docosapentenoylglycerophosphocholine (Delta 4, 7, 10, 13, 16), Sn1-Lpc (22:5)-W6; Lysopc A C28:0; Lysopc A C28:1 (Delta 5); 1-Oleoylglycerophosphocholine (Delta 9); 1-Palmitoleoylglycerophosphocholine (Delta 9); 1-Stearoylglycerophosphocholine; Procollagen 5-hydroxy-L-lysine; 1-Didecanoylglycerophosphoethanolamine (C12:0 Pe); 1-Tridecanoylglycerophosphoethanolamine (C13:0 Pe); 1-Heptadecanoylglycerophosphoethanolamine (C17:0 Pe); 1-Docosatetraenoyglycerophosphoethanolamine (22:4, Delta 7, 10, 13, 16); 1-Dihomo-Linolenoylglycerophosphoethanolamine (20:3, Delta 8, 11, 14); 1-Linoleoylglycerophosphoethanolamine (Delta 9,12); 1-Oleoylglycerophosphoethanolamine (Delta 9); L Saccharopine; Sm (D18:1/16:1), Sphingomyelin; Sm (D18:1/17:0), Sphingomyelin; Sm (D18:1/18:0), Sphingomyelin; Sm (D18:1/20:1), Sphingomyelin; Sm (D18:1/23:0), Sphingomyelin; Sm (D18:0/24:0), Sphingomyelin; Sm (D18:0/25:0), Sphingomyelin; Stearoyl Ethanolamide; C14:0-Ethanolamide, Tetradecanoyl Ethanolamide; N6,N6,N6-Trimethyl-L-lysine; Tridecanoyl Thanolamide (C13:0); Urocanate; 1-Gamma-Linolenoyl-Cholesterol, Cholesterol-Ester (18:3, Delta 6, 9, 12); 1-Timnodnoyl-Cholesterol, Cholesterol-Ester (20:5, Delta 5,8,11,14,17); Cholesteryl Docosahexanoate, Cholesterol-Ester (22:6, Delta 4,7,10,13,16,19); Estriol c; 3-(3-hydroxy-phenyl)propionate; 5-Amino-4-oxopentanoate; D-Arabitol; N-Acetyl-L-glutamate; 11-cis-eicosenoate; Dodecanoate (n-C12:0); (R)-Glycerate; L-Cysteate; Phenylacetic acid; O-Phospho-L-serine; N-Benzoylglycine; L-Normetanephrine; Metanephrine; Maltotetraose; Tetrahydrobiopterin; ADPribose; Prolyl-Leucyl-Arginine; Prolyl-Tryptophanyl-Threonine; Seryl-Arginyl-Alanine; Seryl-Arginyl-Tryptophan; Seryl-Cysteinyl-Arginine; Seryl-Glycyl-Glutamate; Seryl-Phenylalanyl-Lysine; Seryl-Tryptophanyl-Histidine; Threonyl-Arginyl-Tyrosine; Threonyl-Asparaginyl-Tyrosine; Threonyl-Glutaminyl-Glutamate; Threonyl-Histidinyl-Histidine; Threonyl-Isoleucyl-Arginine; Threonyl-Methionyl-Arginine; Tryptophanyl-Alanyl-Proline; Tryptophanyl-Aspartyl-Aspartate; Tryptophanyl-Glutamyl-Leucine; Tryptophanyl-Glutamyl-Tyrosine; Tryptophanyl-Glycyl-Valine; Tryptophanyl-Histidyl-Methionine; Tryptophanyl-Methionyl-Arginine; Tryptophanyl-Phenylalanine; Tryptophanyl-Prolyl-Glycine; Tryptophanyl-Prolyl-Leucine; Tryptophanyl-Prolyl-Valine; Tryptophanyl-Seryl-Tyrosine; Tryptophanyl-Threonyl-Glutamate; Tryptophanyl-Threonyl-Isoleucine; Tryptophanyl-Threonyl-Tyrosine; Tryptophanyl-Valyl-Aspartate; Sphingomyelin (homo sapiens); L-Homocystine; Tyrosyl-Alanine; Tyrosyl-Alaninyl-Phenylalanine; Tyrosyl-Arginyl-Glutamate; Tyrosyl-Aspartyl-Arginine; Tyrosyl-Cysteinyl-Glycine; Tyrosyl-Glutamate; Valyl-Leucyl-Phenylalanine; Valyl-Lysyl-Tyrosine; Valyl-Tryptophanyl-Phenylalanine; Valyl-Tryptophanyl-Valine; Valyl-Valine; Tryptophanyl-Glycyl-Aspartate; 2-Oxoglutarate; L-Asparagine; Cys Gly; CO2; Cytidine; Deoxyadenosine; Deoxycytidine; Deoxyguanosine; Deoxyuridine; Fumarate; Glycylphenylalanine.
Boundary reactions, extracellular space, both ways: Glycylproline; H+; L-Isoleucine; L-Methionine; Diphosphate; L-Proline; L-Serine; Sulfate; L-Valine; Guanine; 4-Hydroxybenzoate; 3-4-Dihydroxyphenylacetate; Propionate (n-C3:0); Lactose; Sucrose; Protoheme; Homovanillate; Core7 g; Core8 g; GlcNAc-alpha-1,4-Core 2; De-Fuc form of PA6 (w/o peptide linkage); STn antigen g; Lipoamide; Phosphatidic acid (homo sapiens); Isobutyrylglycine; N-acetyl-L-cysteine; Succinic semialdehyde; 15(R)-HEPE; Ecgonine methyl ester; 12 hydroxy arachidonic acid; Squalene; D-Ornithine; Melatn c; 6hoxmelatn c; N-methylsalsolinol; Uroporphyrin I; N-Methylhistamine; 1 3 Diaminopropane; Methylamine; S-Adenosylmethioninamine; L-Xylulose; D-Xylulose; Sphingosine cytosol; Sphinganine; N1-Acetylspermidine; L-Histidine; D-Fructose 1,6-bisphosphate; Cocaine; ApoC1; ApoC2; ApoC3; ApoE; N-Acetyl-D-glucosamine; Citrate; Cytosine; Ethanolamine; Folate; Galactitol; 5-S-glutathionyl-L-DOPA; 5-S-Cysteinylglycine Dopa; 5-S-Cysteinyldopa; Ganglioside GM1 (homo sapiens); Ganglioside GM2 (homo sapiens); GM1b (homo sapiens); GD1b (homo sapiens); D-Glucarate; D-Glucuronate; Hypoxanthine; Maltose; Maltohexaose; Thiamin; L-Tryptophan; Uracil; Xanthine; D-Xylose; Mevalonate-Lactone; Tiglyl Glycine; 3-Hydroxy-Glutarate; Glutaconate; 3-Hydroxyisovaleric Acid; 3-Hydroxy-Sebacic Acid; 3-Hydoxy-Suberic Acid; 5-Hydroxyhexanoic Acid; 7-Hydroxy-Octanoate; Methyl-Succinate; Trans-Delta-2-Heptadecanoic Acid; 5,8,11,14,17-Eicosapentenoic Acid; 2-Oxoarginine; Androst-4-ene-3,17-dione; 16alpha-hydroxydehydroepiandrosterone; 2-Hydroxyestrone; 2-Hydroxyestradiol-17beta; 21-hydroxyallopregnanolone; 11-Deoxycorticosterone; Allopregnanolone; 17alpha-Hydroxyprogesterone; Cholesterol-ester-palm; 27-Hydroxycholesterol; Desmosterol; 3beta-cholesta-5,24-dien-3-ol; 9-cis-retinoate; 3,4-Dihydroxymandelate; Formyl-N-acetyl-5-methoxykynurenamine; Peroxynitrite; 5-HEPE; 5-hydroxyeicosapentaenoate; Homocysteine thiolactone; Gamma-L-Glutamyl-L-cysteine; Dopamine-4-O-Glucuronide; Dopamine-3-O-Glucuronide; 5-S-Cysteinyldopamine; Glucocerebroside (homo sapiens); GD1a (homo sapiens); 3,4-Dihydroxyphenylethanol; 12-HT or M-VI, 12-hydroxy tacrolimus; 13,31-O-Didesmethyl-tacrolimus; 1,4-Dihydroxy-midazolam; 15, 31-O-Didesmethyl-tacrolimus; 15-DMT or M-III, 15-O-desmethyl tacrolimus; 1-hydroxy S-ibuprofen; 1'-OH-midazolam-glucuronide; 1'-OH-midazolam; 2-hydroxy-atorvastatin-acid / ortho-hydroxy-atorvastatin acid; 2-hydroxy-atorvastatin-lactone / ortho-hydroxy-atorvastatin lactone; 2-hydroxy-atorvastatin-lactone-glucuronide; 2-hydroxy-R-ibuprofen; 2-hydroxy-S-ibuprofen; 3'-alpha,5'beta-dihydroxy-pravastatin / 3'-alpha5'beta6'beta-trihydroxy pravastatin; 3-hydroxy S-ibuprofen; 3-hydroxy S-ibuprofen-glucuronide; Losartan-M4 (glucuronide derivative); Losartan-M5; Losartan-N2-glucuronide / Losartan-M7; 3-Dehydrochenodeoxychollyc acid; 7oxo-3alpha-hydroxy-5beta-cholan-24-oic acid; 3-dehydro-Deoxycholate; Chenodeoxycholic acid-3glucuronide, CDCA-3G; Deoxycholic acid-24glucuronide, CDA-24G; Deoxycholic acid-3glucuronide, CDA-3G; Glycocholic acid 3-sulfate; Glycochenodeoxycholic acid 3-sulfate; Glycodeoxycholic acid 3-sulfate; Glycoursodeoxycholic acid 3-sulfate; Hyocholic acid-24glucuronide, HCA-24G; Hyocholic acid-6glucuronide, HCA-6G; Hyocholic acid; gamma-Muricholate; Lithocholic acid-24glucuronide, CDCA-24G; Lithocholic acid 3-sulfate; Taurochenodeoxycholic acid 3-sulfate; Ursodeoxycholic acid 3-sulfate; Midazolam; Midazolam-glucuronide; Methyl-hydroxy-gliclazide.
Boundary reactions, extracellular space, both ways: N-desmethyl-rosuvastatin; Nifedipine; Lactone form of nifedipine; Nitropyridine metabolite of nifedipine; Hydroxy metabolite of nifedipine; Oxypurinol-1-riboside; Oxypurinol-7-riboside; Des-isoproylpropionic-acid-fluvastatin; Pitavastatin; Pitavastatin-lactone; Rosuvastatin; Rosuvastatin-5S-lactone; Sulphate-conjugate-3-methoxy-acetaminophen; Sulphate-conjugate of thiomethyl-acetaminophen; Taurine conjugate of S-ibuprofen; Trans-lactone-fluvastatin; Torasemide-M5; Thiomethyl-sulphoxide-acetaminophen-glucuronide; Thiomethyl-sulphoxide-acetaminophen-sulphate; D-Ribulose; D-Glucose 1,6-Bisphosphate; Hyodesoxycholic Acid; Glycodeoxycholic Acid; (Gal)4 (Glc)1 (GlcNAc)3 (LFuc)2 (Cer)1; V3(Neuac)2-Gb5Cer ((Gal)3 (GalNAc)1 (Glc)1 (Neu5Ac)2 (Cer)1); ((N-acetyl-D-glucosaminyl)5-(alpha-D-mannosyl)2-beta-D-mannosyl-diacetylchitobiosyl)-L-asparagine (protein); 4 hydroxy retinoic acid; 3'-S-hydroxy-pravastatin-tetranor; 3'-hydroxy-simvastatin-acid form; 3-alpha-iso-pravastatin; 4-beta-OH-gliclazide; 4-hydroxy-atorvastatin-lactone / para-hydroxy-atorvastatin lactone; 4-OH-midazolam; 5,6-epoxy-3-alpha-iso-pravastatin; 5-hydroxy-fluvastatin-glucuronide; 6-alpha-OH-gliclazide; 6-beta-OH-gliclazide; 6-beta-OH-gliclazide-glucuronide; 6'-beta-carboxy-simvastatin-acid form; 6'-beta-hydroxy-lovastatin lactone form; 6'-beta-hydroxy simvastatin acid; 6'-exomethylene-lovastatin-acid form; 6'-exomethylene-lovastatin lactone form; 6-hydroxy-fluvastatin-glucuronide; 7-beta-OH-gliclazide-glucuronide; Acetaminophen/paracetamol; Acetaminophen glucuronide; Allopurinol; AM1A4N (cyclosporine); AM1Ac (cyclosporine); AM1A (cyclosporine); AM1c9 (cyclosporine); AM1c (cyclosporine); AM4N9 (cyclosporine); Atorvastatin-lactone; S-carboxy ibuprofen; S-carboxy ibuprofen glucuronide; Carboxy-gliclazide; Cerivastatin-M1; Cerivastatin-M23; Cyclosporine-sulphate; Cysteine-conjugate-acetaminophen; Deoxy-fluvastatin-dinor; N-desisopropyl-fluvastatin; Des-isopropyl-dihydro-fluvastatin-tetranor; Ibuprofen-S; Losartan-N1-glucuronide; Losartan-M2; 2-Arachidonoylglycerol; Tags-Chylomicron-Pool; 1,2-Diacylglycerol-VLDL-Pool; 10Z-Heptadecenoic Acid; 11Z,14Z,17Z-Eicosatrienoic Acid; 13Z-Eicosenoic Acid; 13Z,16Z-Docosadienoic Acid; 10Z,13Z,16Z,19Z-Docosatetraenoic Acid; 10Z,13Z,16Z-Docosatriynoic Acid; 8Z,11Z-Eicosadienoic Acid; Nonadecanoic Acid; Tricosanoic Acid; Tridecanoic Acid; 17Z-Hexacosenoic Acid; Nefa-Blood-Pool-Out; Smcfa-Blood-Pool; Undecylic Acid; (Gal)1 (GalNAc)1 (GlcNAc)1 (Ser/Thr)1; Hnifedipine c; Maltopentaose; Maltotetraose; Adenosine-5'-Diphosphate-D-Mannose; CTP; DTMP; Flavin adenine dinucleotide oxidized; Formaldehyde; D-Glucose 1-phosphate; 4-nitrophenyl phosphate(2-); Lactose-6P; Galactosylglycerol; Uroporphyrinogen I(8-); Coproporphyrinogen I; Gamma-Glutamyl-3-aminopropiononitrile; GM1-pool; ITP; 5-Phospho-alpha-D-ribose 1-diphosphate; Pyridoxal 5'-phosphate; 5-Hydroxyindoleacetate; N-Carbamoyl-beta-alanine; Choline phosphate; N,N-Dimethylglycine; Ethanolamine phosphate; Sn-Glycero-3-phosphocholine; Guanidinoacetate; L-Homocysteine; 4-Hydroxy-2-quinolinecarboxylic acid; L 2 Aminoadipate; Phosphoenolpyruvate; Xanthosine; UDP-D-glucuronate; 3 Hydroxy L kynurenine; Nicotinate D-ribonucleotide; Orotidine 5'-phosphate; Alanyl-Asparaginyl-Leucine; Alanyl-Lysine-Threonine; Arginyl-Arginyl-Metheonine; Arginyl-Cystinyl-Serine; Arginyl-Glutamyl-Glutamate; Arginyl-Histidyl-Threonine; Arginyl-Leucyl-Phenylalanine; Arginyl-Lysyl-Aspartate; Arginyl-Seryl-Serine; Asparaginyl-Methionyl-Proline; Asparaginyl-Tyrosyl-Glycine; Asparaginyl-Tyrosyl-Phenylalanine; Asparaginyl-Alanyl-Arginine; Aspartyl-Asparaginyl-Glutamate; Aspartyl-Glutamyl-Tryptophan; Aspartyl-Histidyl-Proline; Aspartyl-Lysyl-Glutamate; Aspartyl-Lysyl-Histidine; Aspartyl-Methionyl-Aspartate; Aspartyl-Prolyl-Lysine; Cystyl-Asparaginyl-Methionine; Cystyl-Aspartyl-Phenylalanine; Cystyl-Cysteine; Cystyl-Glutaminyl-Methionine; Cystyl-Glutamyl-Histidine; Cystyl-Glutamyl-Tryptophan; Cystyl-Leucyl-Threonine; Glutaminyl-Histidyl-Histidine; Glutaminyl-Lysyl-Lysine.
Boundary reactions, extracellular space, both ways: Glutaminyl-Lysyl-Tryptophan; Glutaminyl-Tryptophanyl-Glutamate; Glutaminyl-Tyrosyl-Leucine; Glutamyl-Glutamate; Glutamyl-Isoleucyl-Lysine; Glutamyl-Leucine; Glutamyl-Methionine; Glutamyl-Methioninyl-Histidine; Glutamyl-Threonine; Glycyl-Histidyl-Lysine; Glycyl-Tyrosyl-Lysine; Histidyl-Arginyl-Cysteine; 3alpha,7alpha,26-Trihydroxy-5beta-cholestane; 7alpha,12alpha-Dihydroxycholest-4-en-3-one; 7-Ketolithocholate; 2-Oxobutanoate; D-Gluconate; Phenylpyruvate; 2-Hydroxyphenylacetate; Glyoxylate; 2-methylbutyrylglycine; N-Acetyl-Tyrosine; Succinylacetone; N-Acetylvanilalanine; 2-Hydroxy-3-Methyl-Valerate; 3-Hydroxy-3-Methyl-Glutarate; Propionyl-Glycine; D-Sorbitol; Lovastatin-hydroxyacid form; Pitavastatin-M13.